Pathway: Sulfur cycle - Hydrogenophaga sp. BPS33
KEGG pathway hyn01320
Organism: Hydrogenophaga sp. BPS33 (Prokaryotes > Bacteria > Betaproteobacteria > Hydrogenophaga)
Projected from a reference pathway through KEGG orthologs, so not all of it need apply to this organism.
Class: Pathway map

Assimilatory sulfate reduction, sulfate => H2S (module M00176, partly present)
Step 1: Sulfate => Adenylyl sulfate. ATP + Sulfate <=> Diphosphate + Adenylyl sulfate (R00529, EC 2.7.7.4). Catalysed by sulfate adenylyltransferase subunit 1: F9K07_16035; sulfate adenylyltransferase subunit 2: cysD (F9K07_16030).
Step 2: Adenylyl sulfate => 3'-Phosphoadenylyl sulfate. Reaction R00509. No gene is listed for this step.
Step 3: 3'-Phosphoadenylyl sulfate => Sulfite. Thioredoxin + 3'-Phosphoadenylyl sulfate <=> Thioredoxin disulfide + Sulfite + Adenosine 3',5'-bisphosphate (R02021, EC 1.8.4.8). Catalysed by phosphoadenosine phosphosulfate reductase: F9K07_16025.
Step 4: Sulfite => Hydrogen sulfide. Hydrogen sulfide + 3 NADP+ + 3 H2O <=> Sulfite + 3 NADPH + 3 H+ (R00858, EC 1.8.1.2). Catalysed by sulfite reductase (NADPH) flavoprotein alpha-component: F9K07_18250, F9K07_28600; sulfite reductase (NADPH) hemoprotein beta-component: F9K07_16015.

Further reactions
- Thiosulfate => Sulfate. Thiosulfate + 5 H2O + 8 Ferricytochrome c <=> 2 Sulfate + 8 Ferrocytochrome c + 10 H+ (R10151). Catalysed by L-cysteine S-thiosulfotransferase: soxA (F9K07_22655); L-cysteine S-thiosulfotransferase: soxX (F9K07_22650); S-sulfosulfanyl-L-cysteine sulfohydrolase: soxB (F9K07_22645); sulfane dehydrogenase subunit SoxC: soxC (F9K07_22680), soxC (F9K07_22785); sulfur-oxidizing protein SoxY: soxY (F9K07_22665); sulfur-oxidizing protein SoxZ: soxZ (F9K07_22660); S-disulfanyl-L-cysteine oxidoreductase SoxD: F9K07_22675, F9K07_22780.
- Hydrogen sulfide => Sulfur. Hydrogen sulfide + 2 Ferricytochrome c <=> Sulfur + 2 Ferrocytochrome c + 2 H+ (R09499, EC 1.8.2.3). Catalysed by sulfide dehydrogenase [flavocytochrome c] flavoprotein chain: F9K07_22725; cytochrome subunit of sulfide dehydrogenase: F9K07_22720.
- Hydrogen sulfide => L-Cysteine. O-Acetyl-L-serine + Hydrogen sulfide <=> L-Cysteine + Acetate (R00897, EC 2.5.1.47). Catalysed by cysteine synthase: cysK (F9K07_14570).

Modules complete in this genome
- Cysteine biosynthesis, serine => cysteine (M00021)
- Sulfur oxidation, SOX system, thiosulfate => sulfate (M00595)
- Sulfide oxidation, sulfide => sulfur (M00985)
